Non-homologous end-joining - Ralstonia pickettii 12D
KEGG pathway rpf03450
Organism: Ralstonia pickettii 12D (Prokaryotes > Bacteria > Betaproteobacteria > Ralstonia)
Projected from a reference pathway through KEGG orthologs, so not all of it need apply to this organism.
Class: Genetic Information Processing > Replication and repair

Genes
Rpic12D_0489: Ku protein [K10979]
Rpic12D_0488: DNA ligase D [K01971; EC 6.5.1.1]
